Galactose metabolism in Paracidovorax avenae ATCC 19860
Subsystem of KBase model GCF_000176855.2, a genome-scale metabolic model of Paracidovorax avenae ATCC 19860. It holds 5 reactions and 7 genes.
The model file names no subsystems; reactions are grouped by the subsystem or pathway that their identifiers have in BiGG, VMH, KEGG or MetaCyc, so a group may be only a fragment of its pathway.

- ATP + D-Tagatose 6-phosphate <-> ADP + H+ + D-Tagatose 1,6-biphosphate in the cytosol. ATP:D-tagatose-6-phosphate 1-phosphotransferase (EC 2.7.1.11, 2.7.1.144, 2.7.1.56), encoded by ACAV_RS20590. KEGG R03236.
- D-Galactonate -> H2O + 2-Dehydro-3-deoxy-D-galactonate in the cytosol. D-Galactonate hydro-lyase (EC 4.2.1.6), encoded by dgoD. KEGG R03033.
- ATP + 2-Dehydro-3-deoxy-D-galactonate <-> ADP + H+ + 2-Dehydro-3-deoxy-D-galactonate 6-phosphate in the cytosol. ATP:2-dehydro-3-deoxy-galactonokinase (EC 2.7.1.178, 2.7.1.58), encoded by ACAV_RS14350. KEGG R03387.
- 2-Dehydro-3-deoxy-D-galactonate 6-phosphate <-> Pyruvate + Glyceraldehyde3-phosphate in the cytosol. 2-dehydro-3-deoxy-D-galactonate-6-phosphate D-glyceraldehyde-3-phosphate-lyase (pyruvate-forming) (EC 4.1.2.21, 4.1.2.55), encoded by ACAV_RS14355. KEGG R01064.
- UDP-glucose <-> UDP-galactose in the cytosol. UDPglucose 4-epimerase (EC 5.1.3.2), encoded by galE and ACAV_RS05345 and ACAV_RS12930. KEGG R00291.

Genes: ACAV_RS20590, dgoD, galE, ACAV_RS05345, ACAV_RS12930, ACAV_RS14350, ACAV_RS14355